De Novo Triacylglycerol Biosynthesis TG(14:0/20:2(11Z,14Z)/24:1(15Z)) (SMP0088244, PW089263)

Organism: Rattus norvegicus
Category: Metabolic

Description
A triglyceride (TG, triacylglycerol, TAG, or triacylglyceride) is an ester derived from glycerol and three fatty acids. Triglycerides are the main constituents of body fat in humans and other animals, as well as vegetable fat. They are also present in the blood to enable the bidirectional transference of adipose fat and blood glucose from the liver, and are a major component of human skin oils (Wikipedia). De novo biosynthesis of triglycerides is also known as the phosphatidic acid pathway, and it is mainly associated with the liver and adipose tissue. All membrane-localized enzymes are coloured dark green in the image. First, dihydroxyacetone phosphate (or glycerone phosphate) from glycolysis is used by the cytosolic enzyme glycerol-3-phosphate dehydrogenase [NAD(+)] to synthesize sn-glycerol 3-phosphate. Second, the mitochondrial outer membrane enzyme glycerol-3-phosphate acyltransferase esterifies an acyl-group to the sn-1 position of sn-glycerol 3-phosphate to form 1-acyl-sn-glycerol 3-phosphate (lysophosphatidic acid or LPA). The next three steps are localized to the endoplasmic reticulum membrane. The enzyme 1-acyl-sn-glycerol-3-phosphate acyltransferase converts LPA into phosphatidic acid (1,2-diacyl-sn-glycerol 3-phosphate) by esterifying an acyl-group to the sn-2 position of the glycerol backbone. Next, magnesium-dependent phosphatidate phosphatase catalyzes the conversion of phosphatidic acid into diacylglycerol. Last, the enzyme diacylglycerol O-acyltransferase synthesizes triacylglycerol from diacylglycerol and a fatty acyl-CoA.

Steps
1. NADH + Dihydroxyacetone phosphate + Hydrogen Ion => NAD + Glycerol 3-phosphate; catalysed by Glycerol-3-phosphate dehydrogenase [NAD(+)], cytoplasmic (Gpd1l)
2. Tetradecanoyl-CoA + Glycerol 3-phosphate => Coenzyme A + LPA(14:0/0:0); catalysed by Glycerol-3-phosphate acyltransferase 2, mitochondrial (Gpat2)
3. Transport: LPA(14:0/0:0) [Mitochondrial Outer Membrane] => LPA(14:0/0:0) [Endoplasmic Reticulum Membrane]
4. LPA(14:0/0:0) + Eicosadienoyl-CoA => Coenzyme A + PA(14:0/20:2(11Z,14Z)); catalysed by 1-acylglycerol-3-phosphate O-acyltransferase 1
5. Water + PA(14:0/20:2(11Z,14Z)) => DG(14:0/20:2(11Z,14Z)/0:0) + Phosphate; catalysed by Lipin 2
6. Nervonoyl-CoA + DG(14:0/20:2(11Z,14Z)/0:0) => Coenzyme A + TG(14:0/20:2(11Z,14Z)/24:1(15Z)); catalysed by Diacylglycerol O-acyltransferase (Dgat1)

Linked pathways
Glycolysis via Dihydroxyacetone phosphate

Proteins
Glycerol-3-phosphate dehydrogenase [NAD(+)] (Gpd1l, D3ZAP9); Glycerol-3-phosphate acyltransferase 2, mitochondrial (Gpat2, D3ZI76); 1-acylglycerol-3-phosphate O-acyltransferase 1; Lipin 2; Diacylglycerol O-acyltransferase 1 (Dgat1, Q9ERM3)

Metabolites
Coenzyme A; DG(14:0/20:2(11Z,14Z)/0:0); Dihydroxyacetone phosphate; Eicosadienoyl-CoA; Glycerol 3-phosphate; Hydrogen Ion; LPA(14:0/0:0); NAD; NADH; Nervonoyl-CoA; PA(14:0/20:2(11Z,14Z)); Phosphate; TG(14:0/20:2(11Z,14Z)/24:1(15Z)); Tetradecanoyl-CoA; Water